superpathway of chorismate metabolism in Eubacterium coprostanoligenes
Subsystem of 290054.0 (lanl/friendlyNets), a genome-scale metabolic model of Eubacterium coprostanoligenes. It holds 3 reactions and 1 gene.
The model file names no subsystems; reactions are grouped by the subsystem or pathway that their identifiers have in BiGG, VMH, KEGG or MetaCyc, so a group may be only a fragment of its pathway.

1. GTP 7,8-8,9-dihydrolase, EC 3.5.4.16
   H2O + GTP => Formate + H+ + 7,8-Dihydroneopterin 3'-triphosphate  (cytosol)
   Genes: MCI6253978.1

2. 1,4-dihydroxy-2-naphthoate octaprenyltransferase, EC 2.5.1.74
   1-4-Dihydroxy-2-naphthoate + Farnesylfarnesylgeraniol => 2-Demethylmenaquinol 8 + CO2 + PPi  (cytosol)

3. S-adenosylmethione:2-demthylmenaquinole methyltransferase (menaquinone 8), EC 2.1.1.163
   S-Adenosyl-L-methionine + 2-Demethylmenaquinol 8 => S-Adenosyl-homocysteine + H+ + Menaquinol 8  (cytosol)